One subsystem of Gut microbiome atlas model msp_0050, a genome-scale metabolic model of Anaerobutyricum hallii (metagenomic species pangenome msp_0050): 10 reactions.
The model file names no subsystems; reactions are grouped by the subsystem or pathway that their identifiers have in BiGG, VMH, KEGG or MetaCyc, so a group may be only a fragment of its pathway.

1. ATP:4-amino-5-hydroxymethyl-2-methylpyrimidine 5-phosphotransferase, EC 2.7.1.49
   ATP + Toxopyrimidine → ADP + 4-Amino-5-phosphomethyl-2-methylpyrimidine  (cytosol)

2. ATP:4-amino-2-methyl-5-phosphomethylpyrimidine phosphotransferase, EC 2.7.4.7
   ATP + 4-Amino-5-phosphomethyl-2-methylpyrimidine ⇌ ADP + 4-Amino-2-methyl-5-diphosphomethylpyrimidine  (cytosol)

3. 2-Methyl-4-amino-5-hydroxymethylpyrimidine-diphosphate:4-methyl-5-, EC 2.5.1.3
   H+ + 4-Methyl-5--2-phosphoethyl-thiazole + 4-Amino-2-methyl-5-diphosphomethylpyrimidine ⇌ PPi + Thiamine phosphate  (cytosol)

4. thiamin phosphatase, extracellular, EC 3.1.3.-, 3.1.3.2
   H2O + Thiamine phosphate → Phosphate + H+ + Thiamin  (cytosol)

5. ATP:thiamin pyrophosphotransferase, EC 2.7.6.2
   ATP + Thiamin → AMP + TPP  (cytosol)

6. Thiamin diphosphate phosphohydrolase, EC 3.6.1.15
   H2O + TPP → Phosphate + H+ + Thiamine phosphate  (cytosol)

7. ATP:thiamin pyrophosphotransferase, EC 2.7.4.15, 2.7.6.2
   ATP + TPP ⇌ ADP + Thiamin triphosphate  (cytosol)

8. ATP:4-methyl-5-(2-hydroxyethyl)-thiazole 2-phosphotransferase, EC 2.7.1.50
   ATP + 4-Methyl-5--2-hydroxyethyl-thiazole → ADP + 4-Methyl-5--2-phosphoethyl-thiazole  (cytosol)

9. 1-Deoxy-D-xylulose-5-phosphate pyruvate-lyase (carboxylating), EC 2.2.1.7
   Pyruvate + H+ + Glyceraldehyde3-phosphate → CO2 + 1-deoxy-D-xylulose5-phosphate  (cytosol)

10. L-cysteine:[ThiI] sulfurtransferase, EC 2.8.1.7
   L-Cysteine + C15811 ⇌ L-Alanine + C15812  (cytosol)

Subsystem: Thiamine metabolism